Reactions with no subsystem in Ruminococcus bicirculans (ex Wegman et al. 2014) (part 2 of 2)
Subsystem of 1160721.0 (lanl/friendlyNets), a genome-scale metabolic model of Ruminococcus bicirculans (ex Wegman et al. 2014). It holds 247 reactions and 172 genes.

119. D-glucose aldose-ketose-isomerase (rxn00223_c0), EC 5.3.1.5
   D-Glucose <=> D-Fructose  (cytosol)
   Genes: CCO03825.1

120. ATP:D-fructose 6-phosphotransferase (rxn00547_c0), EC 2.7.1.1, 2.7.1.4
   D-Fructose + ATP => ADP + H+ + D-fructose-6-phosphate  (cytosol)
   Genes: CCO04387.1

121. D-Mannitol-1-phosphate:NAD+ 5-oxidoreductase (rxn00546_c0), EC 1.1.1.17
   NAD + D-mannitol-1-phosphate <=> NADH + H+ + D-fructose-6-phosphate  (cytosol)
   Genes: CCO06068.1

122. D-mannose-6-phosphate aldose-ketose-isomerase (rxn00559_c0), EC 5.3.1.8
   D-mannose-6-phosphate <=> D-fructose-6-phosphate  (cytosol)
   Genes: CCO04412.1

123. D-glucose-6-phosphate aldose-ketose-isomerase (rxn00558_c0), EC 5.3.1.9
   D-glucose-6-phosphate <=> D-fructose-6-phosphate  (cytosol)
   Genes: CCO05800.1

124. Amylomaltase (maltohexaose) (rxn08129_c0), EC 2.4.1.25
   Maltose + Maltohexaose <=> Maltoheptaose + D-Glucose  (cytosol)
   Genes: CCO05338.1

125. Methyltransferase (rxn11944_c0), EC 2.1.1.-
   S-Adenosyl-L-methionine + Tetrahydropteroyltri-L-glutamate => S-Adenosyl-homocysteine + 5-Methyltetrahydropteroyltri-L-glutamate + H+  (cytosol)
   Genes: CCO04436.1

126. diacylglycerol kinase (n-C14:1) (rxn08296_c0), EC 2.7.1.107
   1,2-Diacyl-sn-glycerol ditetradec-7-enoyl + ATP => 1,2-ditetradec-7-enoyl-sn-glycerol 3-phosphate + ADP  (cytosol)
   Genes: CCO04680.1

127. CDP-diacylglycerol synthetase (n-C14:1) (rxn08308_c0), EC 2.7.7.41
   CTP + 1,2-ditetradec-7-enoyl-sn-glycerol 3-phosphate => CDP-1,2-ditetradec-7-enoylglycerol + PPi + H+  (cytosol)
   Genes: CCO05811.1

128. anteisoheptadecanoyl-Diacylglycerol kinase (rxn10254_c0), EC 2.7.1.107
   1,2-Dianteisoheptadecanoyl-sn-glycerol + ATP <=> 1,2-dianteisoheptadecanoyl-sn-glycerol 3-phosphate + ADP  (cytosol)
   Genes: CCO04680.1

129. anteisoheptadecanoyl-phosphatidate cytidylyltransferase (rxn10221_c0), EC 2.7.7.41
   CTP + 1,2-dianteisoheptadecanoyl-sn-glycerol 3-phosphate => PPi + H+ + CDP-1,2-dianteisoheptadecanoylglycerol  (cytosol)
   Genes: CCO05811.1

130. O3-acetyl-L-serine:thiosulfate 2-amino-2-carboxyethyltransferase (reducing, L-cysteine-forming) (rxn05733_c0), EC 2.5.1.47, 2.5.1.49
   H2S2O3 + O-Acetyl-L-serine + trdrd => Acetate + Sulfite + H+ + L-Cysteine + trdox  (cytosol)
   Genes: CCO04398.1

131. 13-methyl-3-oxo-tetra-decanoyl-ACP:NADP+ oxidoreductase (rxn05401_c0), EC 1.1.1.0
   13-methyl-3-oxo-tetra-decanoyl-ACP + NADPH + H+ <=> 13-methyl-3-hydroxy-tetra-decanoyl-ACP + NADP  (cytosol)
   Genes: CCO04189.1

132. 13-methyl-3-hydroxy-tetra-decanoyl-ACP hydro-lyase (rxn05402_c0), EC 4.2.1.0
   13-methyl-3-hydroxy-tetra-decanoyl-ACP <=> 13-methyl-trans-tetra-dec-2-enoyl-ACP + H2O  (cytosol)
   Genes: CCO05446.1

133. 8-methyl-3-oxo-nonanoyl-ACP:NADP+ oxidoreductase (rxn05418_c0), EC 1.1.1.0
   8-methyl-3-oxo-nonanoyl-ACP + NADPH + H+ <=> 8-methyl-3-hydroxy-nonanoyl-ACP + NADP  (cytosol)
   Genes: CCO04189.1

134. NAD kinase (dTTP) (rxn10060_c0), EC 2.7.1.23
   TTP + NAD => dTDP + NADP + H+  (cytosol)
   Genes: CCO05059.1

135. methionyl aminopeptidase (rxn12638_c0)
   gly-pro-L + H2O => Glycine + L-Proline  (cytosol)
   Genes: CCO05620.1 or CCO05090.1

136. FACOAL150(anteiso) (rxn05248_c0), EC 6.2.1.3
   fa4 + ATP + CoA => fa4coa + PPi + AMP  (cytosol)
   Genes: CCO06141.1

137. isopentadecanoyl-Diacylglycerol kinase (rxn10256_c0), EC 2.7.1.107
   1,2-Diisopentadecanoyl-sn-glycerol + ATP <=> 1,2-diisopentadecanoyl-sn-glycerol 3-phosphate + ADP  (cytosol)
   Genes: CCO04680.1

138. isopentadecanoyl-phosphatidate cytidylyltransferase (rxn10223_c0), EC 2.7.7.41
   CTP + 1,2-diisopentadecanoyl-sn-glycerol 3-phosphate => PPi + H+ + CDP-1,2-diisopentadecanoylglycerol  (cytosol)
   Genes: CCO05811.1

139. diacylglycerol kinase (n-C18:1) (rxn08300_c0), EC 2.7.1.107
   1,2-Diacyl-sn-glycerol dioctadec-11-enoyl + ATP <=> 1,2-dioctadec-11-enoyl-sn-glycerol 3-phosphate + ADP  (cytosol)
   Genes: CCO04680.1

140. CDP-diacylglycerol synthetase (n-C18:1) (rxn08312_c0), EC 2.7.7.41
   CTP + 1,2-dioctadec-11-enoyl-sn-glycerol 3-phosphate => PPi + H+ + CDP-1,2-dioctadec-11-enoylglycerol  (cytosol)
   Genes: CCO05811.1

141. diacylglycerol kinase (n-C16:0) (rxn08297_c0), EC 2.7.1.107
   1,2-Diacyl-sn-glycerol dihexadecanoyl + ATP => 1,2-dihexadecanoyl-sn-glycerol 3-phosphate + ADP  (cytosol)
   Genes: CCO04680.1

142. CDP-diacylglycerol synthetase (n-C16:0) (rxn08309_c0), EC 2.7.7.41
   CTP + 1,2-dihexadecanoyl-sn-glycerol 3-phosphate => PPi + H+ + CDP-1,2-dihexadecanoylglycerol  (cytosol)
   Genes: CCO05811.1

143. 4-methyl-3-oxo-pentanoyl-ACP:NADP+ oxidoreductase (rxn05410_c0), EC 1.1.1.0
   4-methyl-3-oxo-pentanoyl-ACP + NADPH + H+ <=> 4-methyl-3-hydroxy-pentanoyl-ACP + NADP  (cytosol)
   Genes: CCO04189.1

144. 10-methyl-3-oxo-undecanoyl-ACP:NADP+ oxidoreductase (rxn05422_c0), EC 1.1.1.0
   10-methyl-3-oxo-undecanoyl-ACP + NADPH + H+ <=> 10-methyl-3-hydroxy-undecanoyl-ACP + NADP  (cytosol)
   Genes: CCO04189.1

145. 5-methyl-3-oxo-hexanoyl-ACP:NADP+ oxidoreductase (rxn05385_c0), EC 1.1.1.0
   5-methyl-3-oxo-hexanoyl-ACP + NADPH + H+ <=> 5-methyl-3-hydroxy-hexanoyl-ACP + NADP  (cytosol)
   Genes: CCO04189.1

146. Undecaprenyl-diphospho-N-acetylmuramoyl-(N-acetylglucosamine)- (rxn03406_c0), EC 6.3.1.2
   Undecaprenyl-diphospho-N-acetylmuramoyl-(N-acetylglucosamine)-L-alanyl-D-glutamyl-L-lysyl-D-alanyl-D-alanine + ATP + NH3 => Undecaprenyl-diphospho-N-acetylmuramoyl-(N-acetylglucosamine)-L-alanyl-D-glutaminyl-L-lysyl-D-alanyl-D-alanine + ADP + Phosphate + H+  (cytosol)
   Genes: CCO04593.1

147. guanylate kinase (GMP:dATP) (rxn09562_c0)
   H+ + dATP + GMP <=> GDP + dADP  (cytosol)
   Genes: CCO04718.1

148. RNA transcription (rxn13784_c0)
   => RNA transcription  (cytosol)
   Genes: (CCO04450.1 or CCO04451.1) and CCO05772.1 and CCO05075.1 and CCO05910.1 and CCO05613.1 and (CCO04450.1 or CCO04451.1) and CCO03796.1

149. murein D,D-carboxypeptidase (murein5p4p) (periplasm) (rxn08893_c0), EC 3.4.16.4
   two linked disacharide pentapeptide and tetrapeptide murein units (uncrosslinked, middle of chain) + H2O <=> D-Alanine + two linked disacharide tetrapeptide murein units (uncrosslinked, middle of chain)  (cytosol)
   Genes: CCO04902.1 or CCO06112.1 or CCO04925.1 or CCO04227.1 or CCO04742.1 or CCO05799.1 or CCO06139.1 or CCO06067.1

150. murein D,D-carboxypeptidase (murein5px4p) (periplasm) (rxn08890_c0), EC 3.4.16.4
   two disacharide linked murein units, pentapeptide crosslinked tetrapeptide (A2pm->D-ala) (middle of chain) + H2O <=> D-Alanine + two disacharide linked murein units, tetrapeptide corsslinked tetrapeptide (A2pm->D-ala) (middle of chain)  (cytosol)
   Genes: CCO04902.1 or CCO06112.1 or CCO04925.1 or CCO04227.1 or CCO04742.1 or CCO05799.1 or CCO06139.1 or CCO06067.1

151. D-alanine-poly(phosphoribitol) ligase (rxn10191_c0), EC 6.1.1.13
   45 ATP + 45 D-Alanine + Prenol-45n teichoic acid => 45 PPi + 45 AMP + 90 H+ + Prenol-45n teichoic acid-alanine substituted  (cytosol)

152. stearoyl-lipoteichoic acid synthesis (n=24), unlinked, D-alanine substituted (rxn10318_c0)
   24 ATP + 24 D-Alanine + Stearoyllipoteichoic acid (n=24), linked, unsubstituted => 24 PPi + 24 AMP + 48 H+ + Stearoyllipoteichoic acid (n=24), linked, D-alanine substituted  (cytosol)

153. murein D,D-endopeptidase (murein4px4p) (periplasm) (rxn08895_c0)
   two disacharide linked murein units, tetrapeptide corsslinked tetrapeptide (A2pm->D-ala) (middle of chain) + H2O <=> two linked disacharide tetrapeptide murein units (uncrosslinked, middle of chain)  (cytosol)
   Genes: CCO04902.1 or CCO06112.1 or CCO04925.1 or CCO04227.1 or CCO04742.1 or CCO05799.1 or CCO06139.1 or CCO06067.1

154. 3-hydroxyacyl-[acyl-carrier-protein] dehydratase (n-C18:1) (rxn07980_c0), EC 4.2.1.61
   (R)-3-hydroxy-cis-vacc-11-enoyl-[acyl-carrier protein] <=> trans-3-cis-11-vacceoyl-[acyl-carrier protein] + H2O  (cytosol)
   Genes: CCO05446.1

155. 7-methyl-3-oxo-octanoyl-ACP:NADP+ oxidoreductase (rxn05389_c0), EC 1.1.1.0
   7-methyl-3-oxo-octanoyl-ACP + NADPH + H+ <=> NADP + 7-methyl-3-hydroxy-octanoyl-ACP  (cytosol)
   Genes: CCO04189.1

156. 7-methyl-3-hydroxy-octanoyl-ACP hydro-lyase (rxn05390_c0), EC 4.2.1.0
   7-methyl-3-hydroxy-octanoyl-ACP <=> 7-methyl-trans-oct-2-enoyl-ACP + H2O  (cytosol)
   Genes: CCO05446.1

157. aldehyde dehydrogenase (aminoacetaldehyde, NAD) (rxn05735_c0)
   Aminoacetaldehyde + H2O + NAD => NADH + Glycine + 2 H+  (cytosol)
   Genes: CCO06195.1

158. aminopeptidase (rxn12643_c0), EC 3.4.13.18
   Ala-Leu + H2O => L-Alanine + L-Leucine  (cytosol)
   Genes: CCO05620.1 or CCO05090.1

159. FACOAL170(anteiso) (rxn05251_c0), EC 6.2.1.3
   fa12 + ATP + CoA => fa12coa + PPi + AMP  (cytosol)
   Genes: CCO06141.1

160. Protein biosynthesis (rxn13782_c0)
   => Protein biosynthesis  (cytosol)
   Genes: (CCO05667.1 and CCO05198.1 and CCO05171.1 and CCO06053.1 and CCO05895.1 and CCO05522.1 and CCO05639.1 and CCO05327.1 and CCO05624.1 and CCO05626.1 and CCO04764.1 and CCO05086.1 and CCO05629.1 and CCO05069.1 and CCO04165.1 and CCO05616.1 and CCO06034.1 and CCO05670.1 and CCO05635.1 and CCO05803.1 and CCO05068.1 and CCO05638.1 and CCO05643.1 and (CCO04785.1 or CCO04672.1) and CCO06035.1 and CCO05642.1 and CCO04152.1 and CCO06399.1 and CCO05105.1 and CCO05632.1 and (CCO04671.1 or CCO04786.1) and CCO05773.1 and CCO04691.1 and CCO04922.1 and CCO05640.1 and CCO05630.1 and CCO04153.1 and CCO05623.1 and CCO04818.1 and CCO05641.1 and CCO05085.1 and CCO05653.1 and CCO05955.1 and CCO05636.1 and CCO04722.1 and CCO05355.1 and CCO05633.1 and CCO04418.1 and CCO05649.1 and CCO05627.1 and CCO05628.1 and CCO06051.1 and CCO05617.1 and CCO04455.1 and CCO06015.1 and CCO04867.1 and CCO05625.1 and CCO05612.1 and CCO05614.1 and CCO03805.1 and CCO05914.1 and CCO04896.1 and CCO04454.1 and CCO06013.1 and CCO05615.1 and CCO05637.1 and CCO03749.1 and CCO05634.1 and CCO05325.1 and CCO05631.1) or CCO05523.1 or CCO04693.1 or CCO05650.1

161. 14-methyl-3-oxo-pentadecanoyl-ACP:NADP+ oxidoreductase (rxn05430_c0), EC 1.1.1.0
   14-methyl-3-oxo-pentadecanoyl-ACP + NADPH + H+ <=> 14-methyl-3-hydroxy-pentadecanoyl-ACP + NADP  (cytosol)
   Genes: CCO04189.1

162. polyphosphate kinase (rxn09176_c0), EC 2.7.4.1
   ATP + Phosphate <=> ADP + PPi  (cytosol)
   Genes: CCO05927.1 or CCO04100.1

163. 6-methyl-3-oxo-octanoyl-ACP:NADP+ oxidoreductase (rxn05364_c0), EC 1.1.1.0
   6-methyl-3-oxo-octanoyl-ACP + NADPH + H+ <=> NADP + 6-methyl-3-hydroxy-octanoyl-ACP  (cytosol)
   Genes: CCO04189.1

164. 6-methyl-3-hydroxy-octanoyl-ACP hydro-lyase (rxn05365_c0), EC 4.2.1.0
   6-methyl-3-hydroxy-octanoyl-ACP <=> 6-methyl-trans-oct-2-enoyl-ACP + H2O  (cytosol)
   Genes: CCO05446.1

165. aldehyde dehydrogenase (glyoxylate, NAD) (rxn05734_c0)
   Glyoxalate + H2O + NAD <=> Oxalate + NADH + 2 H+  (cytosol)
   Genes: CCO06195.1

166. N-Acetyl-D-glucosamine(anhydrous)N-Acetylmuramyl-tripeptide amidase (rxn08073_c0)
   N-Acetyl-D-glucosamine(anhydrous)N-Acetylmuramyl-tripeptide + H2O <=> L-alanine-D-glutamate-meso-2,6-diaminoheptanedioate + N-Acetyl-D-glucosamine(anhydrous)N-Acetylmuramic acid  (cytosol)
   Genes: CCO05963.1 or CCO06075.1

167. anhydrous-N-Acetylmuramyl-tripeptide amidase (rxn08123_c0)
   1,6-anhydrous-N-Acetylmuramyl-tripeptide + H2O <=> 1,6-anhydrous-N-Acetylmuramate + L-alanine-D-glutamate-meso-2,6-diaminoheptanedioate  (cytosol)
   Genes: CCO05963.1 or CCO06075.1

168. anhydrous-N-Acetylmuramyl-tetrapeptide amidase (rxn08124_c0)
   1,6-anhydrous-N-Acetylmuramyl-tetrapeptide + H2O <=> L-alanine-D-glutamate-meso-2,6-diaminoheptanedioate-D-alanine + 1,6-anhydrous-N-Acetylmuramate  (cytosol)
   Genes: CCO05963.1 or CCO06075.1

169. N-Acetyl-D-glucosamine(anhydrous)N-Acetylmuramyl-tetrapeptide amidase (rxn08076_c0)
   N-Acetyl-D-glucosamine(anhydrous)N-Acetylmuramyl-tetrapeptide + H2O <=> L-alanine-D-glutamate-meso-2,6-diaminoheptanedioate-D-alanine + N-Acetyl-D-glucosamine(anhydrous)N-Acetylmuramic acid  (cytosol)
   Genes: CCO05963.1 or CCO06075.1

170. 12-methyl-3-oxo-tetra-decanoyl-ACP:NADP+ oxidoreductase (rxn05376_c0), EC 1.1.1.0
   12-methyl-3-oxo-tetra-decanoyl-ACP + NADPH + H+ <=> NADP + 12-methyl-3-hydroxy-tetra-decanoyl-ACP  (cytosol)
   Genes: CCO04189.1

171. 12-methyl-3-hydroxy-tetra-decanoyl-ACP hydro-lyase (rxn05377_c0), EC 4.2.1.0
   12-methyl-3-hydroxy-tetra-decanoyl-ACP <=> 12-methyl-trans-tetra-dec-2-enoyl-ACP + H2O  (cytosol)
   Genes: CCO05446.1

172. isohexadecanoyl-Diacylglycerol kinase (rxn10258_c0), EC 2.7.1.107
   1,2-Diisohexadecanoyl-sn-glycerol + ATP => ADP + 1,2-diisohexadecanoyl-sn-glycerol 3-phosphate  (cytosol)
   Genes: CCO04680.1

173. isohexadecanoyl-phosphatidate cytidylyltransferase (rxn10225_c0), EC 2.7.7.41
   1,2-diisohexadecanoyl-sn-glycerol 3-phosphate + CTP => PPi + H+ + CDP-1,2-diisohexadecanoylglycerol  (cytosol)
   Genes: CCO05811.1

174. Lysophospholipase L2 (2-acylglycerophosphoglycerol, n-C14:1) (rxn08847_c0), EC 3.1.1.5
   2-Acyl-sn-glycero-3-phosphoglycerol tetradec-7-enoyl + H2O => H+ + Glycerophosphoglycerol + tetradecenoate  (cytosol)
   Genes: CCO04449.1

175. diacylglycerol kinase (n-C18:0) (rxn08299_c0), EC 2.7.1.107
   1,2-Diacyl-sn-glycerol dioctadecanoyl + ATP => ADP + 1,2-dioctadecanoyl-sn-glycerol 3-phosphate  (cytosol)
   Genes: CCO04680.1

176. CDP-diacylglycerol synthetase (n-C18:0) (rxn08311_c0), EC 2.7.7.41
   1,2-dioctadecanoyl-sn-glycerol 3-phosphate + CTP => CDP-1,2-dioctadecanoylglycerol + PPi + H+  (cytosol)
   Genes: CCO05811.1

177. 14-methyl-3-oxo-hexa-decanoyl-ACP:NADP+ oxidoreductase (rxn05380_c0), EC 1.1.1.0
   14-methyl-3-oxo-hexa-decanoyl-ACP + NADPH + H+ <=> 14-methyl-3-hydroxy-hexa-decanoyl-ACP + NADP  (cytosol)
   Genes: CCO04189.1

178. 1-Deoxy-D-xylulose kinase (rxn08380_c0), EC 2.7.1.-
   1-Deoxy-D-xylulose + ATP => ADP + H+ + 1-deoxy-D-xylulose5-phosphate  (cytosol)
   Genes: CCO05434.1

179. 11-methyl-3-oxo-dodecanoyl-ACP:NADP+ oxidoreductase (rxn05397_c0), EC 1.1.1.0
   11-methyl-3-oxo-dodecanoyl-ACP + NADPH + H+ <=> 11-methyl-3-hydroxy-dodecanoyl-ACP + NADP  (cytosol)
   Genes: CCO04189.1

180. 15-methyl-3-oxo-hexa-decanoyl-ACP:NADP+ oxidoreductase (rxn05405_c0), EC 1.1.1.0
   15-methyl-3-oxo-hexa-decanoyl-ACP + NADPH + H+ <=> 15-methyl-3-hydroxy-hexa-decanoyl-ACP + NADP  (cytosol)
   Genes: CCO04189.1

181. 1-octadec-7-enoyl-sn-glycerol 3-phosphate O-acyltransferase (n-C18:1) (rxn08089_c0), EC 2.3.1.51
   Octadecenoyl-ACP + H+ + 1-octadec-11-enoyl-sn-glycerol 3-phosphate => ACP + 1,2-dioctadec-11-enoyl-sn-glycerol 3-phosphate  (cytosol)
   Genes: CCO04756.1 or CCO06086.1

182. isoheptadecanoyl-Diacylglycerol kinase (rxn10253_c0), EC 2.7.1.107
   1,2-Diisoheptadecanoyl-sn-glycerol + ATP <=> 1,2-diisoheptadecanoyl-sn-glycerol 3-phosphate + ADP  (cytosol)
   Genes: CCO04680.1

183. isoheptadecanoyl-phosphatidate cytidylyltransferase (rxn10220_c0), EC 2.7.7.41
   CTP + 1,2-diisoheptadecanoyl-sn-glycerol 3-phosphate => PPi + H+ + CDP-1,2-diisoheptadecanoylglycerol  (cytosol)
   Genes: CCO05811.1

184. 3-hydroxyacyl-[acyl-carrier-protein] dehydratase (n-C18:0) (rxn07979_c0), EC 4.2.1.61
   R-3-Hydroxyoctadecanoyl-acyl-carrierprotein- <=> trans-octadec-2-enoyl-[acyl-carrier protein] + H2O  (cytosol)
   Genes: CCO05446.1

185. 3-Oxooctodecanoyl-ACP:malonyl-[acyl-carrier-protein] C-acyltransferase (decarboxylating) (rxn05460_c0), EC 2.3.1.0
   hexadecanoyl-acp + Malonyl-acyl-carrierprotein- => CO2 + ACP + 3-Oxooctodecanoyl-ACP  (cytosol)
   Genes: CCO05448.1

186. 3-Hydroxyoctodecanoyl-ACP:NADP+ oxidoreductase (rxn05461_c0), EC 1.1.1.0
   3-Oxooctodecanoyl-ACP + NADPH + H+ <=> 3-Hydroxyoctodecanoyl-ACP + NADP  (cytosol)
   Genes: CCO04189.1 or CCO05449.1

187. trans-Octodec-2-enoyl-ACP hydro-lyase (rxn05462_c0), EC 4.2.1.0
   3-Hydroxyoctodecanoyl-ACP <=> trans-Octodec-2-enoyl-ACP + H2O  (cytosol)
   Genes: CCO05446.1

188. anteisopentadecanoyl-Diacylglycerol kinase (rxn10257_c0), EC 2.7.1.107
   1,2-Dianteisopentadecanoyl-sn-glycerol + ATP <=> ADP + 1,2-dianteisopentadecanoyl-sn-glycerol 3-phosphate  (cytosol)
   Genes: CCO04680.1

189. anteisopentadecanoyl-phosphatidate cytidylyltransferase (rxn10224_c0), EC 2.7.7.41
   1,2-dianteisopentadecanoyl-sn-glycerol 3-phosphate + CTP => PPi + H+ + CDP-1,2-dianteisopentadecanoylglycerol  (cytosol)
   Genes: CCO05811.1

190. 9-methyl-3-oxo-decanoyl-ACP:NADP+ oxidoreductase (rxn05393_c0), EC 1.1.1.0
   9-methyl-3-oxo-decanoyl-ACP + NADPH + H+ <=> 9-methyl-3-hydroxy-decanoyl-ACP + NADP  (cytosol)
   Genes: CCO04189.1

191. 9-methyl-3-hydroxy-decanoyl-ACP hydro-lyase (rxn05394_c0), EC 4.2.1.0
   9-methyl-3-hydroxy-decanoyl-ACP <=> 9-methyl-trans-dec-2-enoyl-ACP + H2O  (cytosol)
   Genes: CCO05446.1

192. Lysophospholipase L2 (2-acylglycerophosphoethanolamine, n-C14:1) (rxn08840_c0), EC 3.1.1.5
   2-Acyl-sn-glycero-3-phosphoethanolamine tetradec-7-enoyl + H2O => H+ + Glycerophosphoethanolamine + tetradecenoate  (cytosol)
   Genes: CCO04449.1

193. FACOAL140(ISO) (rxn05247_c0), EC 6.2.1.3
   fa1 + ATP + CoA => fa1coa + PPi + AMP  (cytosol)
   Genes: CCO06141.1

194. FACOAL170(ISO) (rxn05252_c0), EC 6.2.1.3
   fa11 + ATP + CoA => fa11coa + PPi + AMP  (cytosol)
   Genes: CCO06141.1

195. Lysophospholipase L1 (2-acylglycerophosphoethanolamine, n-C18:0) (periplasm) (rxn08808_c0), EC 3.1.1.5
   H2O + H+ + L-2-Lysophosphatidylethanolamine => Glycerophosphoethanolamine + ocdca  (cytosol)
   Genes: CCO04449.1

196. FACOAL150(ISO) (rxn05249_c0), EC 6.2.1.3
   fa3 + ATP + CoA => fa3coa + PPi + AMP  (cytosol)
   Genes: CCO06141.1

197. Lysophospholipase L2 (2-acylglycerophosphotidate, n-C14:1) (rxn08819_c0), EC 3.1.1.5
   2-tetradec-7-enoyl-sn-glycerol 3-phosphate + H2O => 2 H+ + Glycerol-3-phosphate + tetradecenoate  (cytosol)
   Genes: CCO04449.1

198. murein D,D-endopeptidase (murein4px4px4p) (periplasm) (rxn08898_c0)
   three disacharide linked murein units (tetrapeptide crosslinked tetrapeptide (A2pm->D-ala) & tetrapeptide corsslinked tetrapeptide (A2pm->D-ala)) (middle of chain) + H2O <=> three disacharide linked murein units (tetrapeptide crosslinked tetrapeptide (A2pm->D-ala), one uncrosslinked tetrapaptide) (middle of chain)  (cytosol)
   Genes: CCO04902.1 or CCO06112.1 or CCO04925.1 or CCO04227.1 or CCO04742.1 or CCO05799.1 or CCO06139.1 or CCO06067.1

199. diacylglycerol kinase (n-C12:0) (rxn08294_c0), EC 2.7.1.107
   1,2-Diacyl-sn-glycerol didodecanoyl + ATP => ADP + 1,2-didodecanoyl-sn-glycerol 3-phosphate  (cytosol)
   Genes: CCO04680.1

200. CDP-diacylglycerol synthetase (n-C12:0) (rxn08306_c0), EC 2.7.7.41
   1,2-didodecanoyl-sn-glycerol 3-phosphate + CTP => CDP-1,2-didodecanoylglycerol + PPi + H+  (cytosol)
   Genes: CCO05811.1

201. 6-methyl-3-oxo-heptanoyl-ACP:NADP+ oxidoreductase (rxn05414_c0), EC 1.1.1.0
   6-methyl-3-oxo-heptanoyl-ACP + NADPH + H+ <=> 6-methyl-3-hydroxy-heptanoyl-ACP + NADP  (cytosol)
   Genes: CCO04189.1

202. Undecaprenyl-diphospho-N-acetylmuramoyl-(N-acetylglucosamine)- (rxn03409_c0), EC 6.3.1.2
   ATP + NH3 + Undecaprenyl-diphospho-N-acetylmuramoyl--N-acetylglucosamine-L-ala-D-glu-meso-2-6-diaminopimeloyl-D-ala-D-ala => Undecaprenyl-diphospho-N-acetylmuramoyl-(N-acetylglucosamine)-L-alanyl-D-glutaminyl-meso-2,6-diaminopimeloyl-D-alanyl-D-alanine + ADP + Phosphate + H+  (cytosol)
   Genes: CCO04593.1

203. Maltodextrin phosphorylase (maltohexaose) (rxn08942_c0)
   Phosphate + Maltohexaose <=> Glucose-1-phosphate + Maltopentaose  (cytosol)
   Genes: CCO06148.1 or CCO05339.1

204. Maltodextrin phosphorylase (maltopentaose) (rxn08941_c0)
   Maltopentaose + Phosphate <=> Glucose-1-phosphate + Maltotetraose  (cytosol)
   Genes: CCO06148.1 or CCO05339.1

205. 1,4-alpha-glucan-branching enzyme (rxn05740_c0)
   Phosphate + Glycogen <=> Glucose-1-phosphate + glycogen(n-1)  (cytosol)
   Genes: CCO06148.1 or CCO05339.1

206. glycogen synthase (ADPGlc) (rxn08615_c0), EC 2.4.1.21
   glycogen(n-1) + ADPglucose <=> Glycogen + ADP  (cytosol)
   Genes: CCO04437.1 or CCO05864.1

207. 3-hydroxyacyl-[acyl-carrier-protein] dehydratase (n-C14:1) (rxn07977_c0), EC 4.2.1.61
   (R)-3-hydroxy-cis-myristol-7-eoyl-[acyl-carrier protein] <=> trans-3-cis-7-myristoleoyl-[acyl-carrier protein] + H2O  (cytosol)
   Genes: CCO05446.1

208. 8-methyl-3-oxo-decanoyl-ACP:NADP+ oxidoreductase (rxn05368_c0), EC 1.1.1.0
   8-methyl-3-oxo-decanoyl-ACP + NADPH + H+ <=> 8-methyl-3-hydroxy-decanoyl-ACP + NADP  (cytosol)
   Genes: CCO04189.1

209. 4-methyl-3-oxo-hexanoyl-ACP:NADP+ oxidoreductase (rxn05360_c0), EC 1.1.1.0
   4-methyl-3-oxo-hexanoyl-ACP + NADPH + H+ <=> 4-methyl-3-hydroxy-hexanoyl-ACP + NADP  (cytosol)
   Genes: CCO04189.1

210. 4-amino-2-methyl-5-phosphomethylpyrimidine synthetase (rxn08131_c0)
   H2O + NAD + AIR <=> NADH + 2 Formate + 4 H+ + 4-Amino-5-phosphomethyl-2-methylpyrimidine  (cytosol)
   Genes: CCO05777.1

211. isotetradecanoyl-Diacylglycerol kinase (rxn10255_c0), EC 2.7.1.107
   1,2-Diisotetradecanoyl-sn-glycerol + ATP <=> ADP + 1,2-diisotetradecanoyl-sn-glycerol 3-phosphate  (cytosol)
   Genes: CCO04680.1

212. isotetradecanoyl-phosphatidate cytidylyltransferase (rxn10222_c0), EC 2.7.7.41
   1,2-diisotetradecanoyl-sn-glycerol 3-phosphate + CTP => PPi + H+ + CDP-1,2-diisotetradecanoylglycerol  (cytosol)
   Genes: CCO05811.1

213. 10-methyl-3-oxo-dodecanoyl-ACP:NADP+ oxidoreductase (rxn05372_c0), EC 1.1.1.0
   10-methyl-3-oxo-dodecanoyl-ACP + NADPH + H+ <=> 10-methyl-3-hydroxy-dodecanoyl-ACP + NADP  (cytosol)
   Genes: CCO04189.1

214. 12-methyl-3-oxo-tridecanoyl-ACP:NADP+ oxidoreductase (rxn05426_c0), EC 1.1.1.0
   12-methyl-3-oxo-tridecanoyl-ACP + NADPH + H+ <=> 12-methyl-3-hydroxy-tridecanoyl-ACP + NADP  (cytosol)
   Genes: CCO04189.1

215. polyphosphate kinase (rxn00104_c0), EC 2.7.4.1
   ATP + PPi + H+ <=> ADP + Triphosphate  (cytosol)
   Genes: CCO05927.1 or CCO04100.1

216. adenylate kinase (Inorganic triphosphate) (rxn10052_c0)
   Triphosphate + AMP <=> ADP + PPi  (cytosol)
   Genes: CCO05621.1

217. Nucleoside triphosphate pyrophosphorylase (dttp) (rxn09014_c0), EC 3.6.1.-
   H2O + TTP => PPi + 2 H+ + dTMP  (cytosol)
   Genes: CCO06021.1

218. diacylglycerol kinase (n-C14:0) (rxn08295_c0), EC 2.7.1.107
   1,2-Diacyl-sn-glycerol ditetradecanoyl + ATP => ADP + 1,2-ditetradecanoyl-sn-glycerol 3-phosphate  (cytosol)
   Genes: CCO04680.1

219. (S)-2-Aceto-2-hydroxybutanoate pyruvate-lyase (carboxylating) (rxn03194_c0), EC 2.2.1.6
   2-Oxobutyrate + 2-Hydroxyethyl-ThPP <=> TPP + 2-Aceto-2-hydroxybutanoate  (cytosol)
   Genes: CCO06250.1 and (CCO06249.1 or CCO04288.1)

220. diacylglycerol kinase (n-C16:1) (rxn08298_c0), EC 2.7.1.107
   1,2-Diacyl-sn-glycerol dihexadec-9-enoyl + ATP => ADP + 1,2-dihexadec-9-enoyl-sn-glycerol 3-phosphate  (cytosol)
   Genes: CCO04680.1

221. CDP-diacylglycerol synthetase (n-C16:1) (rxn08310_c0), EC 2.7.7.41
   1,2-dihexadec-9-enoyl-sn-glycerol 3-phosphate + CTP => PPi + H+ + CDP-1,2-dihexadec-9-enoylglycerol  (cytosol)
   Genes: CCO05811.1

222. rxn04132 (rxn04132_c0)
   5-Hydroxyisourate + H2O => CO2 + H+ + (R)-Allantoin  (cytosol)

223. rxn04133 (rxn04133_c0)
   H2O + 5-Hydroxyisourate => Allantoin + CO2 + H+  (cytosol)

224. RXN-13329 (rxn23589_c0)
   NH3 + Glyoxalate => Iminoglycine + H2O  (cytosol)

225. rxn12008 (rxn12008_c0), EC 2.5.1.-
   all-trans-Heptaprenyl diphosphate + Isopentenyldiphosphate => Farnesylfarnesylgeraniol + PPi + H+  (cytosol)

226. O-Succinylbenzoyl-CoA 1,4-dihydroxy-2-naphthoate-lyase (rxn02898_c0), EC 4.1.3.36
   Succinylbenzoyl-CoA => CoA + 1-4-Dihydroxy-2-naphthoate  (cytosol)

227. diaminopimelate dehydrogenase (rxn10484_c0)
   NADPH + NH3 + 2 H+ + tetrahydrodipicolinate => NADP + meso-2,6-Diaminopimelate  (cytosol)

228. TECA4S (rxn10197_c0)
   30 UDP-N-acetyl-D-galactosamine + H2O + 30 UDP-glucose => 30 UDP + 30 H+ + 30 UMP + tcam  (cytosol)

229. NCAIR synthetase and NCAIR mutase (rxn05229_c0)
   ATP + H2CO3 + AIR => ADP + Phosphate + H+ + 5'-Phosphoribosyl-4-carboxy-5-aminoimidazole  (cytosol)

230. stearoyl-UDP-glucosyltransferase (monoglucosyl) (rxn10282_c0)
   UDP-glucose + 1,2-Diacyl-sn-glycerol dioctadecanoyl => Monoglucosyl-1,2 distearoylglycerol + UDP  (cytosol)

231. stearoyl-UDP-glucosyltransferase (diglucosyl) (rxn10273_c0)
   UDP-glucose + Monoglucosyl-1,2 distearoylglycerol => UDP + Diglucosyl-1,2 distearoylglycerol  (cytosol)

232. stearoyl-lipoteichoic acid synthesis (n=24), linked, unsubstituted (rxn10291_c0), EC 2.7.8.12
   24 CDPglycerol + Diglucosyl-1,2 distearoylglycerol => 24 CMP + 24 H+ + Stearoyllipoteichoic acid (n=24), linked, unsubstituted  (cytosol)

233. stearoyl-lipoteichoic acid synthesis (n=24), linked, N-acetylglucosamine substituted (rxn10309_c0), EC 2.7.8.-
   24 UDP-N-acetylglucosamine + Stearoyllipoteichoic acid (n=24), linked, unsubstituted => 24 UDP + Stearoyllipoteichoic acid (n=24), linked, N-acetyl-D-glucosamine  (cytosol)

234. stearoyl-lipoteichoic acid synthesis (n=24), linked, glucose substituted (rxn10300_c0), EC 2.4.1.52
   24 UDP-glucose + Stearoyllipoteichoic acid (n=24), linked, unsubstituted => 24 UDP + Stearoyllipoteichoic acid (n=24), linked, glucose substituted  (cytosol)

235. Adenosine 3',5'-bisphosphate 3'-phosphohydrolase (rxn00137_c0), EC 3.1.3.7
   H2O + Adenosine 3-5-bisphosphate => Phosphate + AMP  (cytosol)

236. CDP-glycerol:poly(glycerophosphate) glycerophosphotransferase (rxn10192_c0), EC 2.7.8.12
   45 CDPglycerol + N-Acetyl-beta-D-mannosaminyl-1,4-N-acetyl-D- glucosaminyldiphosphoundecaprenol => 45 CMP + 45 H+ + Prenol-45n teichoic acid  (cytosol)

237. Poly(glycerol-phosphate) alpha-glucosyltransferase (rxn10193_c0), EC 2.4.1.52
   45 UDP-glucose + Prenol-45n teichoic acid => 45 UDP + Prenol-45n teichoic acid-glucose substituted  (cytosol)

238. CYSTATHIONASE-RXN (rxn19346_c0)
   H2O + (2R)-2-azaniumyl-4-{[(2R)-2-azaniumyl-2-carboxylatoethyl]sulfanyl}butanoate => L-Cysteine + L-Homoserine  (cytosol)

239. 4-amino-2-methyl-5-phosphomethylpyrimidine synthetase (rxn10095_c0)
   H2O + AIR => 2 Formate + 4 H+ + 4-Amino-5-phosphomethyl-2-methylpyrimidine  (cytosol)

240. RXN-7678 (rxn30917_c0)
   NADP + Chlorophyll b => NADPH + O2 + 7(1)-Hydroxychlorophyll a  (cytosol)

241. biotin-carboxyl-carrier-protein:carbon-dioxide ligase (ADP-forming) (rxn06672_c0), EC 6.3.4.14
   H2CO3 + Holo-[carboxylase] + ATP => Carboxybiotin-carboxyl-carrier protein + ADP + Phosphate + H+  (cytosol)
   Genes: CCO05447.1 and CCO04294.1 and CCO05445.1

242. Acetyl-CoA:carbon-dioxide ligase (ADP-forming) (rxn06673_c0), EC 6.4.1.2
   Acetyl-CoA + Carboxybiotin-carboxyl-carrier protein => Malonyl-CoA + Holo-[carboxylase]  (cytosol)
   Genes: CCO05443.1 and CCO05444.1

243. UTP:pyruvate 2-O-phosphotransferase (rxn00460_c0), EC 2.7.1.40
   UTP + Pyruvate => UDP + Phosphoenolpyruvate + H+  (cytosol)
   Genes: CCO05782.1

244. pyruvate ferredoxin oxidoreductase (rxn05938_c0), EC 1.2.7.1
   Reducedferredoxin + CO2 + Acetyl-CoA + H+ <=> Oxidizedferredoxin + CoA + Pyruvate  (cytosol)
   Genes: CCO05756.1

245. CTP:pyruvate 2-O-phosphotransferase (rxn00411_c0), EC 2.7.1.40
   Pyruvate + CTP => Phosphoenolpyruvate + H+ + CDP  (cytosol)
   Genes: CCO05782.1

246. pyruvate carboxylase (rxn11274_c0)
   H2O + ATP + CO2 + Pyruvate => ADP + Phosphate + Oxaloacetate + 2 H+  (cytosol)

247. 3-(indol-3-yl)pyruvate:ferredoxin oxidoreductase (decarboxylating,CoA-indole-acetylating) (rxn07193_c0), EC 1.2.7.8
   Indolepyruvate + CoA + Oxidizedferredoxin <=> S-2-(Indol-3-yl)acetyl-CoA + CO2 + Reducedferredoxin  (cytosol)
   Genes: CCO06259.1 or CCO06258.1